Starch and sucrose metabolism in Clostridioides difficile 630
Subsystem of 272563.120 (emmamglass/PATHGENN), a genome-scale metabolic model of Clostridioides difficile 630. It holds 16 reactions and 37 genes.
The model file names no subsystems; reactions are grouped by the subsystem or pathway that their identifiers have in BiGG, VMH, KEGG or MetaCyc, so a group may be only a fragment of its pathway.
The model names genes by KEGG entries, such as cdf:CD630_18050. These are probably homologs, not this organism's own genes.

- Sucrose + H2O ⇌ ALPHA-D-GLUCOSE + FRUCTOSE in the cytosol. R06088 (EC 3.2.1.20, 3.2.1.26, 3.2.1.48), encoded by cdf:CD630_18050 or cdf:CD630_04680 or bif:N288_07385.
- beta-D-Glucose 1-phosphate + ALPHA-D-GLUCOSE → Phosphate + TRHL in the cytosol. Alpha,Alpha-Trehalose:Orthophosphate Beta-D-Glucosyltransferase (EC 2.4.1.64), encoded by cdf:CD630_31290.
- TRHL + Protein N-pros-phosphohistidine ⇌ Trehalose 6-phosphate + Protein histidine in the cytosol. rxn11965 (EC 2.7.1.69), encoded by cdf:CD630_30270 or pdc:CDIF630_02920 or cdf:CD630_31030 or cpas:Clopa_0496 or cdf:CD630_25120 or pdc:CDIF630_03341.
- H2O + Trehalose 6-phosphate ⇌ ALPHA-D-GLUCOSE + 6-O-phosphonato-alpha-D-glucopyranose in the cytosol. Alpha,Alpha-Trehalose-6-Phosphate Phosphoglucohydrolase (EC 3.2.1.122), encoded by cdf:CD630_25090 or elp:P12B_c3817 or cdf:CD630_30910 or cdf:CD630_08640 or cdf:CD630_30600 or pdc:CDIF630_01494.
- H2O + Maltose ⇌ 2 ALPHA-D-GLUCOSE in the cytosol. maltose glucohydrolase (EC 3.2.1.20), encoded by cdf:CD630_04680 or bif:N288_07385.
- H2O + maltose-6-phosphate ⇌ ALPHA-D-GLUCOSE + 6-O-phosphonato-alpha-D-glucopyranose in the cytosol. Maltose-6'-phosphate 6-phosphoglucohydrolase (EC 3.2.1.122), encoded by cdf:CD630_25090 or elp:P12B_c3817 or cdf:CD630_08640 or cdf:CD630_30600 or pdc:CDIF630_01494.
- beta-D-Glucose 1-phosphate + ALPHA-D-GLUCOSE → Phosphate + Maltose in the cytosol. Maltose:phosphate 1-beta-D-glucosyltransferase (EC 2.4.1.8), encoded by cdf:CD630_21880.
- Maltose + Protein N-pros-phosphohistidine ⇌ maltose-6-phosphate + Protein histidine in the cytosol. Protein-N(pai)-phosphohistidine:sugar N(pai)-phosphotransferase (EC 2.7.1.69), encoded by cdf:CD630_30270 or cdf:CD630_30610 or cdf:CD630_30300 or pdc:CDIF630_02920 or cdf:CD630_31030 or cdf:CD630_13360 or cdf:CD630_25120 or pdc:CDIF630_03341 or cdf:CD630_25100.
- Sucrose + Protein N-pros-phosphohistidine ⇌ 6-Phosphosucrose + Protein histidine in the cytosol. R06212 (EC 2.7.1.69), encoded by cdf:CD630_04690 or arf:AR1Y2_1023 or cac:CA_C0423 or ssq:SSUD9_1825 or lack:FLP15_11705 or rum:CK1_30570.
- H2O + 6-Phosphosucrose ⇌ D-glucose-6-phosphate + D-Fructose in the cytosol. Beta-Fructofuranosidase (EC 3.2.1.26), encoded by cdf:CD630_18050.
- ATP + FRUCTOSE ⇌ ADP + H+ + 6-O-phosphonato-beta-D-fructofuranose in the cytosol. Hexokinase (EC 2.7.1.1, 2.7.1.4), encoded by cdf:CD630_18060.
- D-Glucoside + H2O ⇌ ROH + D-Glucose in the cytosol. D-Glucoside glucohydrolase (EC 3.2.1.21), encoded by noa:BKM31_32915 or now:GBF35_11770.
- CELB + H2O ⇌ 2 beta-D-Glucose in the cytosol. Cellobiose Glucohydrolase (EC 3.2.1.21), encoded by noa:BKM31_32915 or now:GBF35_11770.
- Amylose + Glucose-1-phosphate ⇌ Starch + Phosphate in the cytosol. 1,4-alpha-D-Glucan:orthophosphate alpha-D-glucosyltransferase (EC 2.4.1.1), encoded by pdc:CDIF630_01005 or theu:HPC62_18380.
- ATP + Glucose-1-phosphate → ADPglucose + PPi in the cytosol. Adenosine Diphosphate Glucose Pyrophosphorylase (EC 2.7.7.27), encoded by cdf:CD630_08820 or cdf:CD630_08830.
- beta-D-Glucose 1-phosphate ⇌ beta-D-Glucose 6-phosphate in the cytosol. beta-D-Glucose 1-phosphate 1,6-phosphomutase (EC 5.4.2.6), encoded by cdf:CD630_21890 or cdf:CD630_31280 or cbe:Cbei_1772.

Genes: cdf:CD630_18050, cdf:CD630_04680, bif:N288_07385, cdf:CD630_31290, cdf:CD630_30270, pdc:CDIF630_02920, cdf:CD630_31030, cpas:Clopa_0496, cdf:CD630_25120, pdc:CDIF630_03341, cdf:CD630_30610, cdf:CD630_30300, cdf:CD630_13360, cdf:CD630_25100, cdf:CD630_04690, arf:AR1Y2_1023, cac:CA_C0423, ssq:SSUD9_1825, lack:FLP15_11705, rum:CK1_30570, noa:BKM31_32915, now:GBF35_11770, cdf:CD630_25090, elp:P12B_c3817, cdf:CD630_08640, cdf:CD630_30600, pdc:CDIF630_01494, cdf:CD630_30910, cdf:CD630_21880, pdc:CDIF630_01005, theu:HPC62_18380, cdf:CD630_18060, cdf:CD630_08820, cdf:CD630_08830, cdf:CD630_21890, cdf:CD630_31280, cbe:Cbei_1772